iCTH775 (maranasgroup/iCTH669): Valine, leucine and isoleucine biosynthesis
Organism: an organism or community that the file does not name
7 reactions and 10 genes.
The model file names no subsystems; reactions are grouped by the subsystem or pathway that their identifiers have in BiGG, VMH, KEGG or MetaCyc, so a group may be only a fragment of its pathway.

- NAD_c + D erythro 3 Methylmalate c -> 2 Oxobutyrate c + CO2_c + NADH_c in the cytosol. Methylmalate oxidoreductase (NAD) (EC 1.1.1.85), encoded by CLO1313_RS14645_CDS_1.
- 2 Hydroxyethyl ThPP c + 2 Oxobutyrate c -> 2 Aceto 2 hydroxybutanoate c + TPP_c in the cytosol. Acetolactate synthase, 2-Aceto-2-hydroxybutanoate forming (EC 2.2.1.6), encoded by CLO1313_RS00530_CDS_1 or CLO1313_RS00535_CDS_1 or CLO1313_RS01575_CDS_1 or GenBank_acetolactate_synthase,_large_subunit,_biosynthetic_type_2516 or GenBank_acetolactate_synthase,_small_subunit or GenBank_acetolactate_synthase,_large_subunit,_biosynthetic_type_2714.
- 2 Aceto 2 hydroxybutanoate c <-> (R)-3-Hydroxy-3-methyl-2-oxopentanoate in the cytosol. Ketol-acid reductoisomerase (EC 1.1.1.86, 5.4.99.3), encoded by GenBank_ketol__acid_reductoisomerase.
- (R)-3-Hydroxy-3-methyl-2-oxopentanoate + H plus c + NADPH_c <-> 2 3 Dihydroxy 3 methylvalerate c + NADP_c in the cytosol. Ketol-acid reductoisomerase, (R)-2,3-Dihydroxy-3-methylpentanoate forming (EC 1.1.1.86), encoded by GenBank_ketol__acid_reductoisomerase.
- 2 3 Dihydroxy isovalerate c + NADP_c <-> 2 Oxo 3 hydroxyisovalerate c + H plus c + NADPH_c in the cytosol. Ketol-acid reductoisomerase, (R)-2,3-Dihydroxy-3-methylbutanoate forming (EC 1.1.1.86), encoded by GenBank_ketol__acid_reductoisomerase. Closed in the default model.
- ALCTT_c <-> 2 Oxo 3 hydroxyisovalerate c in the cytosol. Ketol-acid reductoisomerase,  3-Hydroxy-3-methyl-2-oxobutanoic acid forming (EC 1.1.1.86, 5.4.99.3), encoded by GenBank_ketol__acid_reductoisomerase. Closed in the default model.
- Citramalate_c <-> Citraconate_c + H2O_c in the cytosol. (R)-2-Methylmalate hydro-lyase (EC 4.2.1.35), encoded by CLO1313_RS14655_CDS_1 or CLO1313_RS14650_CDS_1.